# Cardiolipin Biosynthesis CL(18:2(9Z,12Z)/22:5(4Z,7Z,10Z,13Z,16Z)/14:0/20:5(5Z,8Z,11Z,14Z,17Z)) (SMP0658598)

Organism: Rattus norvegicus
Category: Metabolite Pathway / Metabolic

## Summary
Cardiolipin (CL) is an important component of the inner mitochondrial membrane where it constitutes about 20% of the total lipid composition. It is essential for the optimal function of numerous enzymes that are involved in mitochondrial energy metabolism (Wikipedia). Cardiolipin biosynthesis occurs mainly in the mitochondria, but there also exists an alternative synthesis route for CDP-diacylglycerol that takes place in the endoplasmic reticulum. This second route may supplement this pathway. All membrane-localized enzymes are coloured dark green in the image. First, dihydroxyacetone phosphate (or glycerone phosphate) from glycolysis is used by the cytosolic enzyme glycerol-3-phosphate dehydrogenase [NAD(+)] to synthesize sn-glycerol 3-phosphate. Second, the mitochondrial outer membrane enzyme glycerol-3-phosphate acyltransferase esterifies an acyl-group to the sn-1 position of sn-glycerol 3-phosphate to form 1-acyl-sn-glycerol 3-phosphate (lysophosphatidic acid or LPA). Third, the enzyme 1-acyl-sn-glycerol-3-phosphate acyltransferase converts LPA into phosphatidic acid (PA or 1,2-diacyl-sn-glycerol 3-phosphate) by esterifying an acyl-group to the sn-2 position of the glycerol backbone. PA is then transferred to the inner mitochondrial membrane to continue cardiolipin synthesis. Fourth, magnesium-dependent phosphatidate cytidylyltransferase catalyzes the conversion of PA into CDP-diacylglycerol. Fifth, CDP-diacylglycerol--glycerol-3-phosphate 3-phosphatidyltransferase synthesizes phosphatidylglycerophosphate (PGP). Sixth, phosphatidylglycerophosphatase and protein-tyrosine phosphatase dephosphorylates PGP to form phosphatidylglycerol (PG). Last, cardiolipin synthase catalyzes the synthesis of cardiolipin by transferring a phosphatidyl group from a second CDP-diacylglycerol to PG. It requires a divalent metal cation cofactor.

## References
PMID 15057822, PMID 22673903, PMID 15489334, PMID 15632090